Path2Models BMID000000142759: Metabolism of xenobiotics by cytochrome P450
Organism: Sarcophilus harrisii
68 reactions and 38 genes.
The model assigns no subsystems; reactions are grouped by the KEGG pathway of their KEGG reaction, so a group may be only a fragment of its pathway. Arrows are two-way because the pipeline did not curate directions.

1. 2-bromoacetaldehyde:glutathione S-(formylmethyl)transferase (MNXR60365_i), EC 2.5.1.18
   H(+) + bromide + S-(Formylmethyl)glutathione <=> glutathione + 2-Bromoacetaldehyde  (intracellular)
   Genes: LOC100913363 or GSTK1 or GSTP1 or MGST1 or LOC100926310 or GSTA1 or LOC100926836 or LOC100927091 or LOC100927692 or LOC100927944 or MGST2 or GSTT2B or MGST3 or GSTO1

2. 1,2-dibromoethane,NADPH:oxygen oxidoreductase (RH-hydroxylating or -epoxidizing) (MNXR17157_i), EC 1.14.14.1
   H(+) + H2O + NADP(+) + 2-Bromoacetaldehyde + bromide <=> H(+) + dioxygen + NADPH + 1,2-dibromoethane  (intracellular)
   Genes: 100915303

3. 1,2-dibromoethane:glutathione ethylenetransferase (episulfonium-forming) (MNXR60364_i), EC 2.5.1.18
   2 H(+) + 2 bromide + Glutathione episulfonium ion <=> H(+) + glutathione + 1,2-dibromoethane  (intracellular)
   Genes: LOC100913363 or GSTK1 or GSTP1 or MGST1 or LOC100926310 or GSTA1 or LOC100926836 or LOC100927091 or LOC100927692 or LOC100927944 or MGST2 or GSTT2B or MGST3 or GSTO1

4. trichloroethene:glutathione S-(1,2-dichlorovinyl)transferase (MNXR42557_i), EC 2.5.1.18
   H(+) + Cl(-) + DCVG <=> trichloroethene + glutathione  (intracellular)
   Genes: LOC100913363 or GSTK1 or GSTP1 or MGST1 or LOC100926310 or GSTA1 or LOC100926836 or LOC100927091 or LOC100927692 or LOC100927944 or MGST2 or GSTT2B or MGST3 or GSTO1

5. trichloroethene, NADPH:oxygen oxidoreductase (RH-hydroxylating or -epoxidizing) (MNXR17147_i), EC 1.14.14.1
   H2O + NADP(+) + trichloroacetaldehyde <=> H(+) + trichloroethene + dioxygen + NADPH  (intracellular)
   Genes: 100915303 or LOC100923691 or LOC100931571

6. trichloroethene, NADPH:oxygen oxidoreductase (RH-hydroxylating or -epoxidizing) (MNXR17146_i), EC 1.14.13.25, 1.14.14.1
   H2O + trichloroepoxyethane + NADP(+) <=> H(+) + trichloroethene + dioxygen + NADPH  (intracellular)
   Genes: 100915303 or LOC100923691 or LOC100931571

7. Trichloroethanol, NADPH:oxygen oxidoreductase (RH-hydroxylating or -epoxidizing) (MNXR17155_i), EC 1.14.14.1
   2 H(+) + H2O + trichloroacetate + NADP(+) <=> 2,2,2-trichloroethanol + dioxygen + NADPH  (intracellular)
   Genes: 100915303 or LOC100923691 or LOC100931571

8. UDP-glucuronate beta-D-glucuronosyltransferase (MNXR60363_i), EC 2.4.1.17
   H(+) + UDP + Urochloralic acid <=> 2,2,2-trichloroethanol + UDP-alpha-D-glucuronate(3-)  (intracellular)
   Genes: LOC100914496 or LOC100919527

9. trichloroethanol:NAD+ oxidoreductase (MNXR17153_i), EC 1.1.1.1
   H2O + 2,2,2-trichloroethanol + NAD(+) <=> H(+) + NADH(2-) + chloral hydrate  (intracellular)
   Genes: LOC100920753 or LOC100921013 or LOC100926600

10. Chloral:NAD(P)+ oxidoreductase (MNXR17152_i), EC 1.2.1.5
   H(+) + H(+) + NADH(2-) + trichloroacetate <=> chloral hydrate + NAD(+)  (intracellular)
   Genes: ALDH1A3 or ALDH3A1

11. R09426 (MNXR61142_i), EC 2.4.1.17
   H(+) + 4-(Methylnitrosamino)-1-(3-pyridyl)-1-butanol glucuronide + UDP <=> 4-(Methylnitrosamino)-1-(3-pyridyl)-1-butanol + UDP-alpha-D-glucuronate(3-)  (intracellular)
   Genes: LOC100914496 or LOC100919527

12. carbonyl reductase (MNXR12177_i), EC 1.1.1.146, 1.1.1.184, 1.3.1.20
   H(+) + 4-(N-nitrosomethylamino)-1-(3-pyridyl)butan-1-one + NADPH <=> 4-(Methylnitrosamino)-1-(3-pyridyl)-1-butanol + NADP(+)  (intracellular)
   Genes: HSD11B1 or LOC100918643 or LOC100920969

13. R09427 (MNXR61143_i), EC 2.4.1.17
   UDP + NNAL-N-glucuronide <=> 4-(Methylnitrosamino)-1-(3-pyridyl)-1-butanol + UDP-alpha-D-glucuronate(3-)  (intracellular)
   Genes: LOC100914496 or LOC100919527

14. R09424 (MNXR18869_i)
   H2O + NADP(+) + 1-(Methylnitrosoamino)-4-(3-pyridinyl)-1,4-butanediol <=> H(+) + dioxygen + 4-(Methylnitrosamino)-1-(3-pyridyl)-1-butanol + NADPH  (intracellular)
   Genes: LOC100916811

15. R09425 (MNXR18870_i)
   H(+) + dioxygen + 4-(Methylnitrosamino)-1-(3-pyridyl)-1-butanol + NADPH <=> alpha-[3-[(Hydroxymethyl)nitrosoamino]propyl]-3-pyridinemethanol + H2O + NADP(+)  (intracellular)
   Genes: LOC100916811

16. 1,1-dichloroethylene, NADPH:oxygen oxidoreductase (RH-hydroxylating or -epoxidizing) (MNXR17137_i), EC 1.14.14.1
   H2O + NADP(+) + 1,1-Dichloroethylene epoxide <=> H(+) + dioxygen + 1,1-dichloroethene + NADPH  (intracellular)
   Genes: 100915303 or LOC100923691

17. 1,1-dichloroethylene, NADPH:oxygen oxidoreductase (RH-hydroxylating or -epoxidizing) (MNXR17136_i), EC 1.14.14.1
   H2O + NADP(+) + 2,2-Dichloroacetaldehyde <=> H(+) + dioxygen + 1,1-dichloroethene + NADPH  (intracellular)
   Genes: 100915303 or LOC100923691

18. 1,1-dichloroethylene, NADPH:oxygen oxidoreductase (RH-hydroxylating or -epoxidizing) (MNXR17138_i), EC 1.14.14.1
   H2O + NADP(+) + Chloroacetyl chloride <=> H(+) + dioxygen + 1,1-dichloroethene + NADPH  (intracellular)
   Genes: 100915303 or LOC100923691

19. 4-bromophenol, NADPH:oxygen oxidoreductase (RH-hydroxylating or -epoxidizing) (MNXR60362_i), EC 1.14.14.1
   H(+) + H2O + NADP(+) + 4-Bromophenol-2,3-epoxide <=> H(+) + dioxygen + NADPH + 4-Bromophenol  (intracellular)
   Genes: 100915303

20. bromobenzene, NADPH:oxygen oxidoreductase (RH-hydroxylating or -epoxidizing) (MNXR17114_i), EC 1.14.14.1
   H2O + Bromobenzene-3,4-oxide + NADP(+) <=> H(+) + dioxygen + NADPH + bromobenzene  (intracellular)
   Genes: 100915303 or LOC100931571

21. bromobenzene, NADPH:oxygen oxidoreductase (RH-hydroxylating or -epoxidizing) (MNXR17116_i), EC 1.14.14.1
   H2O + Bromobenzene-2,3-oxide + NADP(+) <=> H(+) + dioxygen + NADPH + bromobenzene  (intracellular)
   Genes: 100915303 or LOC100931571

22. 1-nitronaphthalene, NADPH:oxygen oxidoreductase (RH-hydroxylating or -epoxidizing) (MNXR17077_i), EC 1.14.14.1
   H2O + 1-Nitronaphthalene-5,6-oxide + NADP(+) <=> H(+) + dioxygen + 1-nitronaphthalene + NADPH  (intracellular)
   Genes: 100915303 or LOC100923691 or LOC100927711 or LOC100931571

23. 1-nitronaphthalene, NADPH:oxygen oxidoreductase (RH-hydroxylating or -epoxidizing) (MNXR17076_i), EC 1.14.14.1
   H2O + NADP(+) + 1-Nitronaphthalene-7,8-oxide <=> H(+) + dioxygen + 1-nitronaphthalene + NADPH  (intracellular)
   Genes: 100915303 or LOC100923691 or LOC100927711 or LOC100931571

24. R09404 (MNXR61134_i), EC 1.14.14.1
   H(+) + aflatoxin B1 + dioxygen + NADPH <=> Aflatoxin Q1 + H2O + NADP(+)  (intracellular)
   Genes: LOC100918011

25. R09406 (MNXR18852_i), EC 1.14.14.1
   H(+) + Aflatoxin M1 + dioxygen + NADPH <=> Aflatoxin-M1-8,9-epoxide + H2O + NADP(+)  (intracellular)
   Genes: LOC100916811

26. R09408 (MNXR61137_i), EC 1.14.14.1
   H2O + NADP(+) + aflatoxin B1 exo-8,9-epoxide <=> H(+) + aflatoxin B1 + dioxygen + NADPH  (intracellular)
   Genes: LOC100916811 or LOC100918011

27. benzo[a]pyrene-7,8-diol, NADPH:oxygen oxidoreductase (RH-hydroxylating or -epoxidizing) (MNXR17133_i), EC 1.14.14.1
   H(+) + dioxygen + Benzo[a]pyrene-7,8-diol + NADPH <=> benzo[a]pyrene diol epoxide I + H2O + NADP(+)  (intracellular)
   Genes: LOC100915447 or LOC100918011 or LOC100927632 or LOC100927711 or LOC100928062 or LOC100933766 or LOC100935353

28. 9-hydroxybenzo[a]pyrene, NADPH:oxygen oxidoreductase (RH-hydroxylating or -epoxidizing) (MNXR17135_i), EC 1.14.14.1
   H(+) + dioxygen + NADPH + 9-Hydroxybenzo[a]pyrene <=> 9-Hydroxybenzo[a]pyrene-4,5-oxide + H2O + NADP(+)  (intracellular)
   Genes: LOC100915447 or LOC100918011 or LOC100927632 or LOC100927711 or LOC100928062 or LOC100933766 or LOC100935353

29. Benzpyrene, NADPH:oxygen oxidoreductase (RH-hydroxylating or -epoxidizing) (MNXR17127_i), EC 1.14.14.1
   H2O + NADP(+) + Benzo[a]pyrene-9,10-oxide <=> H(+) + benzo[a]pyrene + dioxygen + NADPH  (intracellular)
   Genes: LOC100915447 or LOC100918011 or LOC100927632 or LOC100927711 or LOC100928062 or LOC100933766 or LOC100935353

30. Benzpyrene,NADPH:oxygen oxidoreductase (RH-hydroxylating or -epoxidizing) (MNXR17128_i), EC 1.14.14.1
   H2O + NADP(+) + Benzo[a]pyrene-7,8-oxide <=> H(+) + benzo[a]pyrene + dioxygen + NADPH  (intracellular)
   Genes: LOC100915447 or LOC100918011 or LOC100927632 or LOC100927711 or LOC100928062 or LOC100933766 or LOC100935353

31. Benzpyrene,NADPH:oxygen oxidoreductase (RH-hydroxylating or -epoxidizing) (MNXR17129_i), EC 1.14.14.1
   H2O + NADP(+) + Benzo[a]pyrene-4,5-oxide <=> H(+) + benzo[a]pyrene + dioxygen + NADPH  (intracellular)
   Genes: LOC100915447 or LOC100918011 or LOC100927632 or LOC100927711 or LOC100928062 or LOC100933766 or LOC100935353

32. R09416 (MNXR18862_i), EC 1.14.14.1
   H2O + NADP(+) + 1a,11b-Dihydro-4,9-dimethylbenz[a]anthra[3,4-b]oxirene <=> H(+) + dioxygen + NADPH + 7,12-dimethyltetraphene  (intracellular)
   Genes: LOC100935353

33. R09441 (MNXR18886_i), EC 1.14.14.1
   H(+) + dioxygen + NADPH + 7,12-dimethyltetraphene <=> 7-Hydroxymethyl-12-methylbenz[a]anthracene + H2O + NADP(+)  (intracellular)
   Genes: LOC100927711 or LOC100931571

34. R09442 (MNXR18887_i), EC 1.14.14.1
   H(+) + dioxygen + NADPH + 7,12-dimethyltetraphene <=> 7,12-Dimethylbenz[a]anthracene 5,6-oxide + H2O + NADP(+)  (intracellular)
   Genes: LOC100927711 or LOC100935353

35. microsomal epoxide hydrolase (MNXR18888_i), EC 3.3.2.9
   7,12-Dimethylbenz[a]anthracene 5,6-oxide + H2O <=> trans-5,6-Dihydro-5,6-dihydroxy-7,12-dimethylbenz[a]anthracene  (intracellular)
   Genes: EPHX1

36. R09418 (MNXR18864_i), EC 1.14.14.1
   H(+) + trans-3,4-Dihydro-3,4-dihydroxy-7,12-dimethylbenz[a]anthracene + dioxygen + NADPH <=> (1aalpha,2beta,3alpha,11calpha)-1a,2,3,11c-Tetrahydro-6,11-dimethylbenzo[6,7]phenanthro[3,4-b]oxirene-2,3-diol + H2O + NADP(+)  (intracellular)
   Genes: LOC100927711 or LOC100935353

37. naphthalene, NADPH:oxygen oxidoreductase (RH-hydroxylating or -epoxidizing) (MNXR17055_i), EC 1.14.14.1
   H2O + (1R,2S)-naphthalene 1,2-oxide + NADP(+) <=> H(+) + naphthalene + dioxygen + NADPH  (intracellular)
   Genes: 100915303 or LOC100923691 or LOC100927711 or LOC100931571

38. Naphthalene, NADPH:oxygen oxidoreductase (RH-hydroxylating or -epoxidizing) (MNXR17056_i), EC 1.14.14.1
   H2O + (1S,2R)-Naphthalene 1,2-oxide + NADP(+) <=> H(+) + naphthalene + dioxygen + NADPH  (intracellular)
   Genes: 100915303 or LOC100923691 or LOC100927711 or LOC100931571

39. R09421 (MNXR18866_i), EC 1.14.14.1
   H(+) + dioxygen + 4-(N-nitrosomethylamino)-1-(3-pyridyl)butan-1-one + NADPH <=> 4-[(Hydroxymethyl)nitrosoamino]-1-(3-pyridinyl)-1-butanone + H2O + NADP(+)  (intracellular)
   Genes: 100915303 or LOC100916811 or LOC100926939

40. R09423 (MNXR18868_i)
   H(+) + dioxygen + 4-(N-nitrosomethylamino)-1-(3-pyridyl)butan-1-one + NADPH <=> 4-Hydroxy-4-(methylnitrosoamino)-1-(3-pyridinyl)-1-butanone + H2O + NADP(+)  (intracellular)
   Genes: 100915303 or LOC100916811 or LOC100926939

41. 2,3-dihydro-2-S-glutathionyl-3-hydroxy bromobenzene glutathione-lyase (epoxide-forming) (MNXR42537_i), EC 2.5.1.18
   Bromobenzene-2,3-oxide + glutathione <=> 2,3-Dihydro-2-S-glutathionyl-3-hydroxy bromobenzene  (intracellular)
   Genes: LOC100913363 or GSTK1 or GSTP1 or MGST1 or LOC100926310 or GSTA1 or LOC100926836 or LOC100927091 or LOC100927692 or LOC100927944 or MGST2 or GSTT2B or MGST3 or GSTO1

42. 1,1-dichloroethylene-epoxide:glutathione S-(chloroepoxyethyl)transferase [2-(S-glutathionyl)acetyl-chloride-forming] (MNXR42551_i), EC 2.5.1.18
   H(+) + Cl(-) + 2-(S-Glutathionyl)acetyl chloride <=> glutathione + 1,1-Dichloroethylene epoxide  (intracellular)
   Genes: LOC100913363 or GSTK1 or GSTP1 or MGST1 or LOC100926310 or GSTA1 or LOC100926836 or LOC100927091 or LOC100927692 or LOC100927944 or MGST2 or GSTT2B or MGST3 or GSTO1

43. S-(2,2-dichloro-1-hydroxy)ethyl-glutathione 2,2-dichloroacetaldehyde-lyase (glutathione-forming) (MNXR42550_i), EC 2.5.1.18
   2,2-Dichloroacetaldehyde + glutathione <=> S-(2,2-Dichloro-1-hydroxy)ethyl glutathione  (intracellular)
   Genes: LOC100913363 or GSTK1 or GSTP1 or MGST1 or LOC100926310 or GSTA1 or LOC100926836 or LOC100927091 or LOC100927692 or LOC100927944 or MGST2 or GSTT2B or MGST3 or GSTO1

44. chloroacetyl-chloride:glutathione S-chloroacetyltransferase (MNXR42552_i), EC 2.5.1.18
   H(+) + Cl(-) + S-(2-Chloroacetyl)glutathione <=> Chloroacetyl chloride + glutathione  (intracellular)
   Genes: LOC100913363 or GSTK1 or GSTP1 or MGST1 or LOC100926310 or GSTA1 or LOC100926836 or LOC100927091 or LOC100927692 or LOC100927944 or MGST2 or GSTT2B or MGST3 or GSTO1

45. 2-(S-glutathionyl)acetyl-chloride:glutathione 2-(S-glutathionyl)acetyltransferase (MNXR44005_i), EC 2.5.1.18
   H(+) + Cl(-) + 2-(S-Glutathionyl)acetyl glutathione <=> glutathione + 2-(S-Glutathionyl)acetyl chloride  (intracellular)
   Genes: LOC100913363 or GSTK1 or GSTP1 or MGST1 or LOC100926310 or GSTA1 or LOC100926836 or LOC100927091 or LOC100927692 or LOC100927944 or MGST2 or GSTT2B or MGST3 or GSTO1

46. 3,4-dihydro-3-hydroxy-4-S-glutathionyl bromobenzene glutathione-lyase (epoxide-forming) (MNXR42536_i), EC 2.5.1.18
   Bromobenzene-3,4-oxide + glutathione <=> 3,4-Dihydro-3-hydroxy-4-S-glutathionyl bromobenzene  (intracellular)
   Genes: LOC100913363 or GSTK1 or GSTP1 or MGST1 or LOC100926310 or GSTA1 or LOC100926836 or LOC100927091 or LOC100927692 or LOC100927944 or MGST2 or GSTT2B or MGST3 or GSTO1

47. 1-nitro-7-glutathionyl-8-hydroxy-7,8-dihydronaphthalene glutathione-lyase (epoxide-forming) (MNXR42507_i), EC 2.5.1.18
   1-Nitronaphthalene-7,8-oxide + glutathione <=> 1-Nitro-7-glutathionyl-8-hydroxy-7,8-dihydronaphthalene  (intracellular)
   Genes: LOC100913363 or GSTK1 or GSTP1 or MGST1 or LOC100926310 or GSTA1 or LOC100926836 or LOC100927091 or LOC100927692 or LOC100927944 or MGST2 or GSTT2B or MGST3 or GSTO1

48. 1-nitro-7-hydroxy-8-glutathionyl-7,8-dihydronaphthalene glutathione-lyase (epoxide-forming) (MNXR42506_i), EC 2.5.1.18
   1-Nitronaphthalene-7,8-oxide + glutathione <=> 1-Nitro-7-hydroxy-8-glutathionyl-7,8-dihydronaphthalene  (intracellular)
   Genes: LOC100913363 or GSTK1 or GSTP1 or MGST1 or LOC100926310 or GSTA1 or LOC100926836 or LOC100927091 or LOC100927692 or LOC100927944 or MGST2 or GSTT2B or MGST3 or GSTO1

49. 1-nitro-5-hydroxy-6-glutathionyl-5,6-dihydronaphthalene glutathione-lyase (epoxide-forming) (MNXR42508_i), EC 2.5.1.18
   1-Nitronaphthalene-5,6-oxide + glutathione <=> 1-Nitro-5-hydroxy-6-glutathionyl-5,6-dihydronaphthalene  (intracellular)
   Genes: LOC100913363 or GSTK1 or GSTP1 or MGST1 or LOC100926310 or GSTA1 or LOC100926836 or LOC100927091 or LOC100927692 or LOC100927944 or MGST2 or GSTT2B or MGST3 or GSTO1

50. 1-nitro-5-glutathionyl-6-hydroxy-5,6-dihydronaphthalene glutathione-lyase (epoxide-forming) (MNXR42509_i), EC 2.5.1.18
   1-Nitronaphthalene-5,6-oxide + glutathione <=> 1-Nitro-5-glutathionyl-6-hydroxy-5,6-dihydronaphthalene  (intracellular)
   Genes: LOC100913363 or GSTK1 or GSTP1 or MGST1 or LOC100926310 or GSTA1 or LOC100926836 or LOC100927091 or LOC100927692 or LOC100927944 or MGST2 or GSTT2B or MGST3 or GSTO1

51. glutathione-S-transferase (MNXR61138_i), EC 2.5.1.18
   glutathione + aflatoxin B1 exo-8,9-epoxide <=> Aflatoxin B1exo-8,9-epoxide-GSH  (intracellular)
   Genes: LOC100913363 or GSTK1 or GSTP1 or MGST1 or LOC100926310 or GSTA1 or LOC100926836 or LOC100927091 or LOC100927692 or LOC100927944 or MGST2 or GSTT2B or MGST3 or GSTO1

52. 7,8-dihydro-7-hydroxy-8-S-glutathionyl-benzo[a]pyrene hydrolase (MNXR42544_i), EC 2.5.1.18
   H2O + 7,8-Dihydro-7-hydroxy-8-S-glutathionyl-benzo[a]pyrene <=> Benzo[a]pyrene-7,8-diol + glutathione  (intracellular)
   Genes: LOC100913363 or GSTK1 or GSTP1 or MGST1 or LOC100926310 or GSTA1 or LOC100926836 or LOC100927091 or LOC100927692 or LOC100927944 or MGST2 or GSTT2B or MGST3 or GSTO1

53. benzo[a]pyrene-7,8-oxide hydrolase (MNXR17130_i), EC 3.3.2.9
   H2O + Benzo[a]pyrene-7,8-oxide <=> Benzo[a]pyrene-7,8-diol  (intracellular)
   Genes: EPHX1

54. 4,5-dihydro-4-hydroxy-5-S-glutathionyl-benzo[a]pyrene glutathione-lyase (epoxide-forming) (MNXR42543_i), EC 2.5.1.18
   glutathione + Benzo[a]pyrene-4,5-oxide <=> 4,5-Dihydro-4-hydroxy-5-S-glutathionyl-benzo[a]pyrene  (intracellular)
   Genes: LOC100913363 or GSTK1 or GSTP1 or MGST1 or LOC100926310 or GSTA1 or LOC100926836 or LOC100927091 or LOC100927692 or LOC100927944 or MGST2 or GSTT2B or MGST3 or GSTO1

55. (1S)-hydroxy-(2S)-glutathionyl-1,2-dihydronaphthalene glutathione-lyase (epoxide-forming) (MNXR42496_i), EC 2.5.1.18
   (1S,2R)-Naphthalene 1,2-oxide + glutathione <=> (1S)-Hydroxy-(2S)-glutathionyl-1,2-dihydronaphthalene  (intracellular)
   Genes: LOC100913363 or GSTK1 or GSTP1 or MGST1 or LOC100926310 or GSTA1 or LOC100926836 or LOC100927091 or LOC100927692 or LOC100927944 or MGST2 or GSTT2B or MGST3 or GSTO1

56. (1R)-glutathionyl-(2R)-hydroxy-1,2-dihydronaphthalene glutathione-lyase (epoxide-forming) (MNXR42495_i), EC 2.5.1.18
   (1S,2R)-Naphthalene 1,2-oxide + glutathione <=> (1R)-Glutathionyl-(2R)-hydroxy-1,2-dihydronaphthalene  (intracellular)
   Genes: LOC100913363 or GSTK1 or GSTP1 or MGST1 or LOC100926310 or GSTA1 or LOC100926836 or LOC100927091 or LOC100927692 or LOC100927944 or MGST2 or GSTT2B or MGST3 or GSTO1

57. (1R)-hydroxy-(2R)-glutathionyl-1,2-dihydronaphthalene glutathione-lyase (epoxide-forming) (MNXR42494_i), EC 2.5.1.18
   (1R,2S)-naphthalene 1,2-oxide + glutathione <=> (1R)-Hydroxy-(2R)-glutathionyl-1,2-dihydronaphthalene  (intracellular)
   Genes: LOC100913363 or GSTK1 or GSTP1 or MGST1 or LOC100926310 or GSTA1 or LOC100926836 or LOC100927091 or LOC100927692 or LOC100927944 or MGST2 or GSTT2B or MGST3 or GSTO1

58. bromobenzene-3,4-oxide hydrolase (MNXR17119_i), EC 3.3.2.9
   H2O + Bromobenzene-3,4-oxide <=> Bromobenzene-3,4-dihydrodiol  (intracellular)
   Genes: EPHX1

59. bromobenzene-2,3-oxide hydrolase (MNXR17120_i), EC 3.3.2.9
   H2O + Bromobenzene-2,3-oxide <=> Bromobenzene-2,3-dihydrodiol  (intracellular)
   Genes: EPHX1

60. 1-nitronaphthalene-5,6-oxide hydrolase (MNXR17082_i), EC 3.3.2.9
   H2O + 1-Nitronaphthalene-5,6-oxide <=> 1-Nitro-5,6-dihydroxy-dihydronaphthalene  (intracellular)
   Genes: EPHX1

61. epoxide hydrolase (MNXR61139_i), EC 3.3.2.9
   H2O + aflatoxin B1 exo-8,9-epoxide <=> aflatoxin B1 8,9-dihydrodiol  (intracellular)
   Genes: EPHX1

62. R09412 (MNXR18858_i)
   Aflatoxin B1 dialdehyde <=> 1,2,3,4-Tetrahydro-alpha,7-dihydroxy-beta-(hydroxymethyl)-9-methoxy-3,4-dioxocyclopenta[c][1]benzopyran-6-propanal  (intracellular)
   Genes: LOC100932783

63. R09414 (MNXR18860_i)
   6-[2,3-Dihydroxy-1-(hydroxymethyl)propyl]-1,2-dihydro-7-hydroxy-9-methoxy-cyclopenta[c][1]benzopyran-3,4-dione <=> 1,2,3,4-Tetrahydro-alpha,7-dihydroxy-beta-(hydroxymethyl)-9-methoxy-3,4-dioxocyclopenta[c][1]benzopyran-6-propanal  (intracellular)
   Genes: LOC100932783

64. R09413 (MNXR18859_i)
   Aflatoxin B1 dialdehyde <=> alpha-(1,2-Dihydroxyethyl)-1,2,3,4-tetrahydro-7-hydroxy-9-methoxy-3,4-dioxocyclopenta[c][1]benzopyran-6-acetaldehyde  (intracellular)
   Genes: LOC100932783

65. R09415 (MNXR18861_i)
   6-[2,3-Dihydroxy-1-(hydroxymethyl)propyl]-1,2-dihydro-7-hydroxy-9-methoxy-cyclopenta[c][1]benzopyran-3,4-dione <=> alpha-(1,2-Dihydroxyethyl)-1,2,3,4-tetrahydro-7-hydroxy-9-methoxy-3,4-dioxocyclopenta[c][1]benzopyran-6-acetaldehyde  (intracellular)
   Genes: LOC100932783

66. microsomal epoxide hydrolase (MNXR18863_i), EC 3.3.2.9
   H2O + 1a,11b-Dihydro-4,9-dimethylbenz[a]anthra[3,4-b]oxirene <=> trans-3,4-Dihydro-3,4-dihydroxy-7,12-dimethylbenz[a]anthracene  (intracellular)
   Genes: EPHX1

67. (1R,2S)-naphthalene 1,2-oxide hydrolase (MNXR17068_i), EC 3.3.2.9
   H2O + (1R,2S)-naphthalene 1,2-oxide <=> (1R,2S)-1,2-dihydronaphthalene-1,2-diol  (intracellular)
   Genes: EPHX1

68. (1S,2R)-naphthalene 1,2-oxide hydrolase (MNXR17069_i), EC 3.3.2.9
   H2O + (1S,2R)-Naphthalene 1,2-oxide <=> (1R,2S)-1,2-dihydronaphthalene-1,2-diol  (intracellular)
   Genes: EPHX1

Genes: 100915303, LOC100923691, LOC100931571, LOC100913363, GSTK1, GSTP1, MGST1, LOC100926310, GSTA1, LOC100926836, LOC100927091, LOC100927692, LOC100927944, MGST2, GSTT2B, MGST3, GSTO1, LOC100914496, LOC100919527, ALDH1A3, ALDH3A1, LOC100920753, LOC100921013, LOC100926600, EPHX1, LOC100927711, LOC100918011, LOC100916811, LOC100932783, LOC100915447, LOC100927632, LOC100928062, LOC100933766, LOC100935353, HSD11B1, LOC100918643, LOC100920969, LOC100926939